Organism: Ehrlichia chaffeensis
Category: Metabolite Pathway / Metabolic
Propagated by homology from SMP0653536

Description
The metabolism of 1-Acyl-sn-glycero-3-phosphoethanolamine compounds represents a tightly coordinated sequence of biosynthetic and degradative processes that connect lipid metabolism with central carbon pathways such as glycolysis. The pathway typically begins with the formation of glycerol 3-phosphate, generated through the NADPH-dependent reduction of dihydroxyacetone phosphate (DHAP) by glycerol-3-phosphate dehydrogenase, linking the lipid pathway to glycolytic intermediates. This glycerol 3-phosphate then serves as a foundational scaffold for phospholipid biosynthesis. In the first acylation step, glycerol-3-phosphate acyltransferase transfers an acyl group from a corresponding acyl-CoA (such as lauroyl-, myristoyl-, or palmitoyl-CoA) to the sn-1 position, producing a lysophosphatidic acid (LysoPA) species. A second acyl chain, typically unsaturated, is added at the sn-2 position by 1-acylglycerol-3-phosphate O-acyltransferase, forming a fully acylated phosphatidic acid (PA). This PA is then activated by CDP-diglyceride synthetase using cytidine triphosphate (CTP) to yield CDP-diacylglycerol (CDP-DG), a key intermediate in the biosynthesis of phospholipids. Through the action of phosphatidylserine synthase, L-serine is incorporated to form phosphatidylserine (PS), which is subsequently decarboxylated by phosphatidylserine decarboxylase to produce phosphatidylethanolamine (PE). This PE can then undergo N-acylation of its ethanolamine headgroup, catalyzed by phospholipase A1, which transfers an additional acyl group (often saturated) from an acyl-CoA to form 1-Acyl-sn-glycero-3-phosphoethanolamine (N-acyl-PE). At this point, the N-acyl-PE molecule may function as a membrane-associated signaling or structural lipid. However, it can also be routed back into central metabolism. Glycerophosphoryl diester phosphodiesterase hydrolyzes the compound to yield 1-acyl-sn-glycerol 3-phosphate, ethanolamine, and a proton. The liberated ethanolamine is further catabolized by ethanolamine ammonia-lyase, which converts it into acetaldehyde and ammonia. Acetaldehyde is then oxidized by acetaldehyde dehydrogenase in the presence of NAD⁺ and Coenzyme A to form acetyl-CoA, a core metabolic intermediate that feeds directly into the TCA cycle or glycolysis via the acetyl-CoA.

Pathway: 2-Acyl-sn-glycero-3-phosphoglycerol (N-C16:0) metabolism (SMP0694874)